Lactobacillus pentosus strain FL0421 (Tjmoutinho/Lactobacillus): Phenylalanine metabolism
Organism: Lactiplantibacillus pentosus
3 reactions and 4 genes.
The model file names no subsystems; reactions are grouped by the subsystem or pathway that their identifiers have in BiGG, VMH, KEGG or MetaCyc, so a group may be only a fragment of its pathway.

reaction | equation | compartment | EC | gene rule | PMID
2-phenylacetamide amidohydrolase | H2O + H+ + 2-Phenylacetamide <-> NH3 + PACT | cytosol | 3.5.1.4 | 1589_._8_._peg_._136 | -
acetaldehyde:NAD+ oxidoreductase (CoA-acetylating) | NAD + CoA + Acetaldehyde <-> NADH + Acetyl-CoA + H+ | cytosol | 1.2.1.10 | 1589_._8_._peg_._226 or 1589_._8_._peg_._592 | -
L-Phenylalanine:2-oxoglutarate aminotransferase | 2-Oxoglutarate + L-Phenylalanine <-> L-Glutamate + Phenylpyruvate | cytosol | 2.6.1.1, 2.6.1.5, 2.6.1.57 | 1589_._8_._peg_._2647 | -